Organism: Bos taurus
Category: Metabolic

Summary
A triglyceride (TG, triacylglycerol, TAG, or triacylglyceride) is an ester derived from glycerol and three fatty acids. Triglycerides are the main constituents of body fat in humans and other animals, as well as vegetable fat. They are also present in the blood to enable the bidirectional transference of adipose fat and blood glucose from the liver, and are a major component of human skin oils (Wikipedia). De novo biosynthesis of triglycerides is also known as the phosphatidic acid pathway, and it is mainly associated with the liver and adipose tissue. All membrane-localized enzymes are coloured dark green in the image. First, dihydroxyacetone phosphate (or glycerone phosphate) from glycolysis is used by the cytosolic enzyme glycerol-3-phosphate dehydrogenase [NAD(+)] to synthesize sn-glycerol 3-phosphate. Second, the mitochondrial outer membrane enzyme glycerol-3-phosphate acyltransferase esterifies an acyl-group to the sn-1 position of sn-glycerol 3-phosphate to form 1-acyl-sn-glycerol 3-phosphate (lysophosphatidic acid or LPA). The next three steps are localized to the endoplasmic reticulum membrane. The enzyme 1-acyl-sn-glycerol-3-phosphate acyltransferase converts LPA into phosphatidic acid (1,2-diacyl-sn-glycerol 3-phosphate) by esterifying an acyl-group to the sn-2 position of the glycerol backbone. Next, magnesium-dependent phosphatidate phosphatase catalyzes the conversion of phosphatidic acid into diacylglycerol. Last, the enzyme diacylglycerol O-acyltransferase synthesizes triacylglycerol from diacylglycerol and a fatty acyl-CoA.

Steps
1. NADH + Dihydroxyacetone phosphate + Hydrogen Ion => NAD + Glycerol 3-phosphate; enzyme: Glycerol-3-phosphate dehydrogenase [NAD(+)], cytoplasmic (GPD1)
2. Myristoleoyl-CoA + Glycerol 3-phosphate => Coenzyme A + LPA(14:1(9Z)/0:0); enzyme: Dihydroxyacetone phosphate acyltransferase (GNPAT)
3. Transport: LPA(14:1(9Z)/0:0) [Mitochondrial Outer Membrane] => LPA(14:1(9Z)/0:0) [Endoplasmic Reticulum Membrane]
4. LPA(14:1(9Z)/0:0) + Eicosadienoyl-CoA => Coenzyme A + PA(14:1(9Z)/20:2(11Z,14Z)); enzyme: 1-acyl-sn-glycerol-3-phosphate acyltransferase alpha (AGPAT1)
5. PA(14:1(9Z)/20:2(11Z,14Z)) + Water => DG(14:1(9Z)/20:2(11Z,14Z)/0:0) + Phosphate; enzyme: Lipin 1 (LPIN1)
6. DG(14:1(9Z)/20:2(11Z,14Z)/0:0) + Eicosapentaenoyl-CoA => Coenzyme A + TG(14:1(9Z)/20:2(11Z,14Z)/20:5(5Z,8Z,11Z,14Z,17Z)); enzyme: Diacylglycerol O-acyltransferase 1 (DGAT1)

Linked pathways
Glycolysis via Dihydroxyacetone phosphate

Proteins
Glycerol-3-phosphate dehydrogenase [NAD(+)], cytoplasmic (GPD1, Q5EA88); Dihydroxyacetone phosphate acyltransferase (GNPAT, A4IF87); Lipin 1 (LPIN1, E1BPE8); Diacylglycerol O-acyltransferase 1 (DGAT1, Q8MK44); 1-acyl-sn-glycerol-3-phosphate acyltransferase alpha (AGPAT1, Q95JH2)

Metabolites
Coenzyme A; DG(14:1(9Z)/20:2(11Z,14Z)/0:0); Dihydroxyacetone phosphate; Eicosadienoyl-CoA; Eicosapentaenoyl-CoA; Glycerol 3-phosphate; Hydrogen Ion; LPA(14:1(9Z)/0:0); Myristoleoyl-CoA; NAD; NADH; PA(14:1(9Z)/20:2(11Z,14Z)); Phosphate; TG(14:1(9Z)/20:2(11Z,14Z)/20:5(5Z,8Z,11Z,14Z,17Z)); Water

Pathway: De Novo Triacylglycerol Biosynthesis TG(14:1(9Z)/20:2(11Z,14Z)/20:5(5Z,8Z,11Z,14Z,17Z)) (SMP0073378, PW074394)